One subsystem of AGORA2 Escherichia coli MP021552 12, a genome-scale metabolic model of Escherichia coli MP021552 12, version 2.01: 7 reactions and 8 genes.

1. CMP-N-acetylneuraminate:alpha-N-acetylneuraminyl-2,3-beta-D-galactoside alpha-2,8-N-acetylneuraminyltransferase
   CMP-N-acetyl-beta-neuraminate(2-) + alpha-N-acetylneuraminosyl-(2->3)-beta-D-galactosyl-(1->4)-beta-D-glucosylceramide(1-) <=> CMP + GD3 + proton  (cytosol)
   Genes: ECMP02155212_RS23005 or WP_000347235.1

2. CMP-N-acetylneuraminate:alpha-N-acetylneuraminyl-2,3-beta-D-galactoside alpha-2,8-N-acetylneuraminyltransferase
   alpha-N-Acetylneuraminyl-2,3-beta-D-galactosyl-R + CMP-N-acetyl-beta-neuraminate(2-) <=> alpha-N-Acetylneuraminyl-2,8-alpha-N-acetylneuraminyl-2,3-beta-D- galactosyl-R + CMP + proton  (cytosol)
   Genes: ECMP02155212_RS23005 or WP_000347235.1

3. Acylneuraminyl hydrolase
   N-acetylneuraminate + GT1b <=> GQ1 + Water  (cytosol)
   Genes: WP_001374179.1

4. Acylneuraminyl hydrolase
   N-acetylneuraminate + D-galactosyl-N-acylsphingosine + proton <=> N-Acetylneuraminyl-Galactosylceramide + Water  (cytosol)
   Genes: WP_001374179.1

5. beta-L-galactose-1-phosphate phosphohydrolase
   D-galactopyranose 1-phosphate + Water <=> L-Galactose + hydrogenphosphate  (cytosol)
   Genes: WP_001299673.1

6. D-Galactosyl-N-acetyl-D-galactosaminyl-(N-acetylneuraminyl)-D- galactosyl-D-glucosylceramide galactohydrolase
   ganglioside GM1 + Water <=> N-Acetyl-D-galactosaminyl-1,4-beta-N-acetylneuraminyl-2,3-alpha-D- galactosyl-1,4-beta-D-glucosylceramide + D-Galactose  (cytosol)
   Genes: ECMP02155212_RS23560 or WP_001371963.1

7. UDP-alpha-D-galactose:D-galactosyl-(1->4)-beta-D-glucosyl-R 3-beta-galactosyltransferase
   D-Galactosyl-1,4-beta-D-glucosyl-R + UDP-D-galactose(2-) <=> D-Galactosyl-1,3-beta-D-galactosyl-1,4-beta-D-glucosyl-R + proton + UDP  (cytosol)
   Genes: WP_000166360.1 or ECMP02155212_RS24665

Subsystem: N-glycan degradation